# Cardiolipin Biosynthesis CL(8:0/14:0/i-16:0/i-19:0) (SMP0309163)

Organism: Mus musculus
Category: Metabolite Pathway / Metabolic

## Summary
Cardiolipin (CL) is an important component of the inner mitochondrial membrane where it constitutes about 20% of the total lipid composition. It is essential for the optimal function of numerous enzymes that are involved in mitochondrial energy metabolism (Wikipedia). Cardiolipin biosynthesis occurs mainly in the mitochondria, but there also exists an alternative synthesis route for CDP-diacylglycerol that takes place in the endoplasmic reticulum. This second route may supplement this pathway. All membrane-localized enzymes are coloured dark green in the image. First, dihydroxyacetone phosphate (or glycerone phosphate) from glycolysis is used by the cytosolic enzyme glycerol-3-phosphate dehydrogenase [NAD(+)] to synthesize sn-glycerol 3-phosphate. Second, the mitochondrial outer membrane enzyme glycerol-3-phosphate acyltransferase esterifies an acyl-group to the sn-1 position of sn-glycerol 3-phosphate to form 1-acyl-sn-glycerol 3-phosphate (lysophosphatidic acid or LPA). Third, the enzyme 1-acyl-sn-glycerol-3-phosphate acyltransferase converts LPA into phosphatidic acid (PA or 1,2-diacyl-sn-glycerol 3-phosphate) by esterifying an acyl-group to the sn-2 position of the glycerol backbone. PA is then transferred to the inner mitochondrial membrane to continue cardiolipin synthesis. Fourth, magnesium-dependent phosphatidate cytidylyltransferase catalyzes the conversion of PA into CDP-diacylglycerol. Fifth, CDP-diacylglycerol--glycerol-3-phosphate 3-phosphatidyltransferase synthesizes phosphatidylglycerophosphate (PGP). Sixth, phosphatidylglycerophosphatase and protein-tyrosine phosphatase dephosphorylates PGP to form phosphatidylglycerol (PG). Last, cardiolipin synthase catalyzes the synthesis of cardiolipin by transferring a phosphatidyl group from a second CDP-diacylglycerol to PG. It requires a divalent metal cation cofactor.

## References
PMID 3027100, PMID 3755721, PMID 3015943, PMID 1721057, PMID 16682971, PMID 16141072